# Cardiolipin Biosynthesis CL(16:0/18:2(9Z,12Z)/18:3(6Z,9Z,12Z)/20:0) (SMP0081121, PW082137)

Organism: Arabidopsis thaliana
Category: Metabolite Pathway / Metabolic

## Reactions
1. NADH + Dihydroxyacetone phosphate + Hydrogen Ion => NAD + Glycerol 3-phosphate; catalysed by Glycerol-3-phosphate dehydrogenase [NAD(+)], chloroplastic (DHAPRD)
2. Palmityl-CoA + Glycerol 3-phosphate => Coenzyme A + LPA(16:0/0:0); catalysed by glycerol-3-phosphate acyltransferase 1 (GPAT1)
3. Linoleoyl-CoA + LPA(16:0/0:0) => Coenzyme A + PA(16:0/18:2(9Z,12Z)); catalysed by 1-acyl-sn-glycerol-3-phosphate acyltransferase 3 (LPAT3)
4. Transport: PA(16:0/18:2(9Z,12Z)) [Mitochondrial Outer Membrane] => PA(16:0/18:2(9Z,12Z)) [Mitochondrial Inner Membrane]
5. Cytidine triphosphate + PA(16:0/18:2(9Z,12Z)) => CDP-DG(16:0/18:2(9Z,12Z)) + Pyrophosphate; catalysed by Phosphatidate cytidylyltransferase 1 (CDS1); EC 2.7.7.41
6. CDP-DG(16:0/18:2(9Z,12Z)) + Glycerol 3-phosphate => Cytidine monophosphate + PGP(16:0/18:2(9Z,12Z)); catalysed by CDP-diacylglycerol--glycerol-3-phosphate 3-phosphatidyltransferase 1, chloroplastic (PGP1); EC 2.7.8.5
7. Water + PGP(16:0/18:2(9Z,12Z)) => PG(16:0/18:2(9Z,12Z)) + Phosphate; catalysed by Putative dual specificity protein phosphatase DSP8 (AT2G35680)
8. CDP-DG(18:3(6Z,9Z,12Z)/20:0) + PG(16:0/18:2(9Z,12Z)) => Cytidine monophosphate + CL(16:0/18:2(9Z,12Z)/18:3(6Z,9Z,12Z)/20:0); catalysed by Cardiolipin synthase (CMP-forming), mitochondrial (CLS)

## Linked pathways
Glycolysis via Dihydroxyacetone phosphate

## Proteins
Cardiolipin synthase (CMP-forming), mitochondrial (CLS, Q93YW7); Phosphatidate cytidylyltransferase 1 (CDS1, O04928); 1-acyl-sn-glycerol-3-phosphate acyltransferase 3 (LPAT3, Q9SYC8); Putative dual specificity protein phosphatase DSP8 (AT2G35680, Q9ZQP1); glycerol-3-phosphate acyltransferase 1 (GPAT1, Q9SHJ5); CDP-diacylglycerol--glycerol-3-phosphate 3-phosphatidyltransferase 1, chloroplastic (PGP1, O80952); Glycerol-3-phosphate dehydrogenase [NAD(+)] 1, chloroplastic (DHAPRD, Q9SCX9)

## Metabolites
CDP-DG(16:0/18:2(9Z,12Z)); CDP-DG(18:3(6Z,9Z,12Z)/20:0); CL(16:0/18:2(9Z,12Z)/18:3(6Z,9Z,12Z)/20:0); Coenzyme A; Cytidine monophosphate; Cytidine triphosphate; Dihydroxyacetone phosphate; Glycerol 3-phosphate; Hydrogen Ion; LPA(16:0/0:0); Linoleoyl-CoA; NAD; NADH; PA(16:0/18:2(9Z,12Z)); PG(16:0/18:2(9Z,12Z)); PGP(16:0/18:2(9Z,12Z)); Palmityl-CoA; Phosphate; Pyrophosphate; Water

## Description
Cardiolipin (CL) is an important component of the inner mitochondrial membrane, and it is essential for the optimal function of numerous enzymes that are involved in mitochondrial energy metabolism (Wikipedia). Cardiolipin biosynthesis occurs mainly in the mitochondria. All membrane-localized enzymes are coloured dark green in the image. First, dihydroxyacetone phosphate (or glycerone phosphate) from glycolysis is used by the chloroplastic enzyme glycerol-3-phosphate dehydrogenase [NAD(+)] to synthesize sn-glycerol 3-phosphate. Second, the mitochondrial enzyme glycerol-3-phosphate acyltransferase esterifies an acyl-group to the sn-1 position of sn-glycerol 3-phosphate to form 1-acyl-sn-glycerol 3-phosphate (lysophosphatidic acid or LPA). Third, the enzyme 1-acyl-sn-glycerol-3-phosphate acyltransferase converts LPA into phosphatidic acid (PA or 1,2-diacyl-sn-glycerol 3-phosphate) by esterifying an acyl-group to the sn-2 position of the glycerol backbone. PA is then transferred to the inner mitochondrial membrane to continue cardiolipin synthesis. Fourth, magnesium-dependent phosphatidate cytidylyltransferase catalyzes the conversion of PA into CDP-diacylglycerol. Fifth, CDP-diacylglycerol--glycerol-3-phosphate 3-phosphatidyltransferase synthesizes phosphatidylglycerophosphate (PGP). Sixth, phosphatidylglycerophosphatase and protein-tyrosine phosphatase dephosphorylates PGP to form phosphatidylglycerol (PG). Last, cardiolipin synthase catalyzes the synthesis of cardiolipin by transferring a phosphatidyl group from a second CDP-diacylglycerol to PG. It requires a divalent metal cation cofactor.

## References
PMID 22409430, PMID 22303259, PMID 9628582, PMID 27862469, PMID 14593172, PMID 12897259, PMID 11130712, PMID 14993207, PMID 9085581, PMID 12068104, PMID 10617197